Cholesterol metabolism in Staphylococcus aureus M1275
Subsystem of AGORA2 Staphylococcus aureus M1275, a genome-scale metabolic model of Staphylococcus aureus M1275, version 2.01. It holds 6 reactions and 5 genes.

1. Dimethylallyltranstransferase (DMATT), EC 2.5.1.1
   Dimethylallyl diphosphate + Isopentenyl diphosphate => Geranyl diphosphate + Diphosphate  (cytosol)
   Genes: unknown genes and WWI_RS11470
   Rhea 22411; KEGG R01658; MetaNetX MNXR97512

2. Geranyltranstransferase (GRTT), EC 2.5.1.10
   Geranyl diphosphate + Isopentenyl diphosphate => Farnesyl diphosphate + Diphosphate  (cytosol)
   Genes: unknown genes and WWI_RS11470
   Rhea 19364; KEGG R02003; MetaNetX MNXR99634

3. farnesyl-diphosphate:farnesyl-diphosphate farnesyltransferase (4,4-diapophytoene forming) (FRDPFT)
   2 Farnesyl diphosphate => Dehydrosqualene + 2 Diphosphate  (cytosol)
   Genes: WWI_RS16640
   MetaNetX MNXR67183

4. Farnesyltranstransferase (FRTT), EC 2.5.1.29
   Farnesyl diphosphate + Isopentenyl diphosphate => 2-trans,6-trans,10-trans-geranylgeranyl diphosphate(3-) + Diphosphate  (cytosol)
   Genes: WWI_RS11215 or WWI_RS11225
   MetaNetX MNXR55435

5. Farnesyltranstransferase (Trans, Trans, Cis-Geranylgeranyl Diphosphate-Generating) (FT), EC 2.5.1.-
   Farnesyl diphosphate + Isopentenyl diphosphate => Diphosphate + trans,trans,cis-Geranylgeranyl diphosphate  (cytosol)
   Genes: WWI_RS10185
   MetaNetX MNXR99666

6. (R)-Mevalonate:NADP+ Oxidoreductase (Coa Acylating) (r0488), EC 1.1.1.34
   CoA + (R)-mevalonate + 2 NADP+ <=> 2 H+ + Hydroxymethylglutaryl-CoA + 2 NADPH  (cytosol)
   MetaNetX MNXR2981